Generated by homology with MetaCyc database (JunGeng/Microbiota-D3): thiazole biosynthesis I (facultative anaerobic bacteria)
Organism: Roseburia intestinalis
5 reactions and 9 genes.

1. 1-deoxy-D-xylulose-5-phosphate synthase;1-deoxy-D-xylulose 5-phosphate synthase;1-deoxyxylulose-5-phosphate synthase (DXS-RXN), EC 2.2.1.7
   D-glyceraldehyde 3-phosphate + H+ + pyruvate -> CO2 + 1-deoxy-D-xylulose 5-phosphate  (system)
   Genes: WP_006858687.1 or WP_082241369.1
   Rhea 12606; KEGG R05636

2. thiazole synthase;1-deoxy-D-xylulose 5-phosphate:thiol sulfurtransferase (THIAZOLSYN2-RXN), EC 2.8.1.10
   2-iminoacetate + 1-deoxy-D-xylulose 5-phosphate + C-terminal Gly-NH-CH(2)-C(O)SH residue -> 2-[(2R,5Z)-2-carboxy-4-methylthiazol-5(2H)-ylidene]ethyl phosphate + C-terminal Gly-Gly residue + 2 H2O  (system)
   Genes: WP_006857665.1
   Evidence: PMID 14567704
   Rhea 26300; KEGG R10247

3. 2-iminoacetate synthase (RXN-11319), EC 4.1.99.19
   NADPH + S-Adenosyl-L-methionine + L-tyrosine -> 5'-deoxyadenosine + 4-methylphenol + 2-iminoacetate + L-methionine + NADP+ + H+  (system)
   Genes: WP_006857666.1
   Evidence: PMID 17403671
   Rhea 26364; KEGG R10246

4. cysteine desulfurase;L-cysteine:[protein cysteine] sulfurtransferase (RXN0-308)
   L-cysteine + -Cys- -> L-alanine + C15812  (system)
   Genes: WP_006857196.1 or WP_006857213.1 or WP_006857925.1 or WP_006857956.1 or WP_006858875.1
   Rhea 17458; KEGG R07460

5. cysteine :[Thil sulfur-protein cysteine] sulfurtransferase (RXN-14382)
   C15812 + Sulfur-Carrier-Proteins-ThiI -> -Cys- + C15812  (system)
   Genes: WP_006857213.1
   Evidence: PMID 12714048